Pathway: Metabolic pathways - Papio anubis (olive baboon) (part 8 of 15)
KEGG pathway panu01100
Organism: Papio anubis (olive baboon) (Eukaryotes > Animals > Mammals > Primates)
Projected from a reference pathway through KEGG orthologs, so not all of it need apply to this organism.

Further reactions:
* Hexadecanoic acid <=> Palmitoyl-CoA. Palmitoyl-CoA + H2O <=> CoA + Hexadecanoic acid (R01274, EC 3.1.2.2, 3.1.2.22). Catalysed by acyl-coenzyme A thioesterase 1/2/4: 101003993, ACOT4 (101004347); palmitoyl-protein thioesterase: PPT1 (101002867); acyl-coenzyme A thioesterase 7: 101008252, ACOT7 (101009689).
* Palmitoyl-CoA + Retinol <=> CoA + Retinyl palmitate (R02367, EC 2.3.1.76). Catalysed by diacylglycerol O-acyltransferase 1: DGAT1; diacylglycerol O-acyltransferase 2-like protein 4: 100998508, AWAT2 (116271873).
* Links Retinyl palmitate and Hexadecanoic acid + Retinol. Retinyl palmitate + H2O <=> Retinol + Hexadecanoic acid (R02368, EC 3.1.1.-). Catalysed by patatin-like phospholipase domain-containing protein 4: 101008623.
* Retinol <=> Retinal. Retinol + NAD+ <=> Retinal + NADH + H+ (R02124, EC 1.1.1.1, 1.1.1.105). Catalysed by S-(hydroxymethyl)glutathione dehydrogenase / alcohol dehydrogenase: ADH5 (101012957); retinol dehydrogenase / 3alpha-hydroxysteroid dehydrogenase: DHRS9; retinol dehydrogenase 16: RDH16 (101005769); alcohol dehydrogenase 1/7: 101017122, 101017481, ADH7 (101018063), 110743301; alcohol dehydrogenase 6: ADH6 (101014386); alcohol dehydrogenase 4: ADH4 (101014044); all-trans-retinol dehydrogenase (NAD+): SDR16C5 (100998417); dehydrogenase/reductase SDR family member 7C: DHRS7C (101005690).
* Retinal <=> beta-Carotene. beta-Carotene + Oxygen <=> 2 Retinal (R00032, EC 1.13.11.63). Catalysed by beta-carotene 15,15'-dioxygenase: BCO1 (101002112).
* Retinal <=> Retinoate. Retinal + NAD+ + H2O <=> Retinoate + NADH + H+ (R02123, EC 1.2.1.36). Catalysed by retinal dehydrogenase: ALDH1A1 (101010190), ALDH1A3 (101011792), 101022100, 116273020, 116275817.
* Retinoate <=> all-trans-4-Hydroxyretinoic acid. Retinoate + [Reduced NADPH---hemoprotein reductase] + Oxygen <=> all-trans-4-Hydroxyretinoic acid + [Oxidized NADPH---hemoprotein reductase] + H2O (R08392, EC 1.14.14.1, 1.14.14.-). Catalysed by cytochrome P450 family 1 subfamily A1: CYP1A1 (101001307); cytochrome P450 family 1 subfamily A2: CYP1A2; cytochrome P450 family 2 subfamily C: CYP2C76v2 (101012275), CYP2C76 (101026117); cytochrome P450 family 2 subfamily S1: CYP2S1 (101003616); cytochrome P450 family 2 subfamily W1: CYP2W1 (101001033); cytochrome P450 family 26 subfamily A: CYP26A1 (101013243); cytochrome P450 family 26 subfamily B: CYP26B1 (101001697); cytochrome P450 family 26 subfamily C: 110744052; cytochrome P450 family 3 subfamily A4: CYP3A4 (101026757); cytochrome P450 family 3 subfamily A5: CYP3A5 (100997418); cytochrome P450 family 3 subfamily A7: CYP3A7 (100997059); cytochrome P450 family 2 subfamily B6: CYP2B6 (101001292); cytochrome P450 family 2 subfamily C8: CYP2C8 (101022842), CYP2C93 (101023648); cytochrome P450 family 2 subfamily C9: 100997824, 101012978; cytochrome P450 family 2 subfamily C18: 101021773.
* Retinal <=> Retinoate. Retinal + Oxygen + H2O <=> Retinoate + Hydrogen peroxide (R02125, EC 1.2.3.1). Catalysed by aldehyde oxidase: AOX1 (101001006), AOX4 (101002286), AOX2 (101002632).
* Links Retinol and Retinyl ester. Acyl-CoA + Retinol <=> CoA + Retinyl ester (R02366, EC 2.3.1.76). Catalysed by diacylglycerol O-acyltransferase 1: DGAT1; diacylglycerol O-acyltransferase 2-like protein 4: 100998508, AWAT2.
* Links Retinyl ester and 11-cis-Retinol. Retinyl ester + H2O <=> 11-cis-Retinol + Fatty acid (R08388, EC 3.1.1.64). Catalysed by retinoid isomerohydrolase / lutein isomerase: RPE65 (101017887).
* 11-cis-Retinol <=> 11-cis-Retinyl palmitate. Palmitoyl-CoA + 11-cis-Retinol <=> CoA + 11-cis-Retinyl palmitate (R08381, EC 2.3.1.76). Catalysed by diacylglycerol O-acyltransferase 1: DGAT1.
* 11-cis-Retinol <=> 11-cis-Retinyl palmitate. Palmitoylphosphatidylcholine + 11-cis-Retinol <=> 11-cis-Retinyl palmitate + 2-Acyl-sn-glycero-3-phosphocholine (R08389, EC 2.3.1.135). Catalysed by phosphatidylcholine-retinol O-acyltransferase: LRAT (101020435).
* Retinol <=> Retinal. Retinol + NADP+ <=> Retinal + NADPH + H+ (R08379, EC 1.1.1.300, 1.1.1.-). Catalysed by short-chain dehydrogenase/reductase 3: DHRS3 (101025196); dehydrogenase/reductase SDR family member 4: 101009538, 101012719; retinol dehydrogenase 8: RDH8 (101015346); retinol dehydrogenase 10: RDH10 (101021993); retinol dehydrogenase 11: RDH11 (103875541); retinol dehydrogenase 12: RDH12 (101000507); retinol dehydrogenase 13: RDH13 (101011773).
* Links Retinol and Retinyl ester. Phosphatidylcholine + Retinol <=> 2-Acyl-sn-glycero-3-phosphocholine + Retinyl ester (R08387, EC 2.3.1.135). Catalysed by phosphatidylcholine-retinol O-acyltransferase: LRAT.
* CoA <=> Acyl-carrier protein. CoA + Apo-[acyl-carrier protein] <=> Adenosine 3',5'-bisphosphate + Acyl-carrier protein (R01625, EC 2.7.8.-). Catalysed by 4'-phosphopantetheinyl transferase: AASDHPPT (101012915), PRXL2C (101022059).
* Pantetheine 4'-phosphate <=> Dephospho-CoA. Dephospho-CoA + H2O <=> Pantetheine 4'-phosphate + AMP (R03036, EC 3.6.1.9). Catalysed by ectonucleotide pyrophosphatase/phosphodiesterase family member 1/3: ENPP1 (100137399), ENPP3 (101001519).
* Acetyl-CoA <=> Malonyl-CoA. Malonyl-CoA <=> Acetyl-CoA + CO2 (R00233, EC 4.1.1.9). Catalysed by malonyl-CoA decarboxylase: MLYCD (101008959).
* Malonyl-CoA <=> Very-long-chain 3-oxoacyl-CoA. Very-long-chain acyl-CoA + Malonyl-CoA <=> Very-long-chain 3-oxoacyl-CoA + CO2 + CoA (R10825, EC 2.3.1.199). Catalysed by elongation of very long chain fatty acids protein 6: ELOVL6; elongation of very long chain fatty acids protein 2: ELOVL2 (101024536); elongation of very long chain fatty acids protein 5: ELOVL5 (101005826); elongation of very long chain fatty acids protein 1: ELOVL1 (101001930); elongation of very long chain fatty acids protein 3: ELOVL3 (101019670); elongation of very long chain fatty acids protein 4: ELOVL4 (101000813); elongation of very long chain fatty acids protein 7: ELOVL7 (101010834).
* Acetoacetyl-CoA <=> Acetoacetate. Succinyl-CoA + Acetoacetate <=> Succinate + Acetoacetyl-CoA (R00410, EC 2.8.3.5). Catalysed by 3-oxoacid CoA-transferase: 100998312, OXCT2 (100999615), OXCT1 (101019281).
* Acetoacetyl-CoA <=> Acetoacetate. ATP + Acetoacetate + CoA <=> AMP + Diphosphate + Acetoacetyl-CoA (R01357, EC 6.2.1.16). Catalysed by acetoacetyl-CoA synthetase: AACS (101024839).
* Cholesterol <=> Cholesterol sulfate. Cholesterol + Sulfate <=> Cholesterol sulfate + H2O (R08941, EC 3.1.6.2). Catalysed by steryl-sulfatase: STS (101007915).
* Cholesterol <=> Cholesterol sulfate. Cholesterol + 3'-Phosphoadenylyl sulfate <=> Cholesterol sulfate + Adenosine 3',5'-bisphosphate (R08977, EC 2.8.2.2). Catalysed by alcohol sulfotransferase: SULT2B1 (101012116).
* 3alpha,7alpha-Dihydroxy-5beta-cholestane <=> 3alpha,7alpha,12alpha-Trihydroxy-5beta-cholestane. 3alpha,7alpha-Dihydroxy-5beta-cholestane + [Reduced NADPH---hemoprotein reductase] + Oxygen <=> 3alpha,7alpha,12alpha-Trihydroxy-5beta-cholestane + [Oxidized NADPH---hemoprotein reductase] + H2O (R07204, EC 1.14.14.139). Catalysed by sterol 12-alpha-hydroxylase: CYP8B1.
* Chenodeoxycholoyl-CoA <=> Chenodeoxycholate. Chenodeoxycholoyl-CoA + AMP + Diphosphate <=> Chenodeoxycholate + CoA + ATP (R08743, EC 6.2.1.7). Catalysed by solute carrier family 27 (fatty acid transporter), member 5: SLC27A5.
* Episterol <=> 5,7,24(28)-Ergostatrienol. Episterol + 2 Ferrocytochrome b5 + Oxygen + 2 H+ <=> 5,7,24(28)-Ergostatrienol + 2 Ferricytochrome b5 + 2 H2O (R07505). Catalysed by Delta7-sterol 5-desaturase: SC5D.
* 24-Methylenecholesterol <=> 24-epi-Campesterol. 24-Methylenecholesterol + NADPH + H+ <=> 24-epi-Campesterol + NADP+ (R11096, EC 1.3.1.-). Catalysed by Delta24-sterol reductase: DHCR24.
* beta-Alanine <=> beta-Alanyl-L-lysine. ATP + L-Lysine + beta-Alanine <=> ADP + Orthophosphate + beta-Alanyl-L-lysine (R00910, EC 6.3.2.11). Catalysed by carnosine synthase: CARNS1 (101012781).
* beta-Alanine <=> Carnosine. ATP + L-Histidine + beta-Alanine <=> ADP + Orthophosphate + Carnosine (R01164, EC 6.3.2.11). Catalysed by carnosine synthase: CARNS1.
* Carnosine <=> beta-Alanyl-N(pi)-methyl-L-histidine. S-Adenosyl-L-methionine + Carnosine <=> S-Adenosyl-L-homocysteine + beta-Alanyl-N(pi)-methyl-L-histidine (R02144, EC 2.1.1.22). Catalysed by carnosine N-methyltransferase: CARNMT1 (101014722).
* beta-Alanine <=> Carnosine. Carnosine + H2O <=> beta-Alanine + L-Histidine (R01166, EC 3.4.13.18, 3.4.13.20). Catalysed by beta-Ala-His dipeptidase: CNDP1 (101015924); cytosolic nonspecific dipeptidase: CNDP2 (101015344).
* beta-Alanine + N(pi)-Methyl-L-histidine <=> beta-Alanyl-N(pi)-methyl-L-histidine. ATP + N(pi)-Methyl-L-histidine + beta-Alanine <=> ADP + Orthophosphate + beta-Alanyl-N(pi)-methyl-L-histidine (R03286, EC 6.3.2.11). Catalysed by carnosine synthase: CARNS1.
* beta-Alanine + N(pi)-Methyl-L-histidine <=> beta-Alanyl-N(pi)-methyl-L-histidine. beta-Alanyl-N(pi)-methyl-L-histidine + H2O <=> beta-Alanine + N(pi)-Methyl-L-histidine (R03288, EC 3.4.13.20). Catalysed by beta-Ala-His dipeptidase: CNDP1.
* 3-Oxopropanoate <=> beta-Alanine. beta-Alanine + 2-Oxoglutarate <=> 3-Oxopropanoate + L-Glutamate (R00908, EC 2.6.1.19). Catalysed by 4-aminobutyrate aminotransferase / (S)-3-amino-2-methylpropionate transaminase: ABAT.
* Propanoyl-CoA <=> (S)-Methylmalonyl-CoA. (S)-Methylmalonyl-CoA <=> Propanoyl-CoA + CO2 (R00923, EC 4.1.1.-). Catalysed by ethylmalonyl-CoA/methylmalonyl-CoA decarboxylase: ECHDC1 (101016170).
* Methylmalonate <=> (R)-Methylmalonyl-CoA. Methylmalonate + CoA + ATP <=> (R)-Methylmalonyl-CoA + AMP + Diphosphate (R03383, EC 6.2.1.-). Catalysed by malonyl-CoA/methylmalonyl-CoA synthetase: ACSF3 (101011656).
* Propanoyl-CoA <=> 2-Methylacetoacetyl-CoA. Propanoyl-CoA + Acetyl-CoA <=> CoA + 2-Methylacetoacetyl-CoA (R00927, EC 2.3.1.16). Catalysed by acetyl-CoA acyltransferase 2: ACAA2; acetyl-CoA acyltransferase: 101005262, HADHB; acetyl-CoA acyltransferase 1: ACAA1.
* Propanoyl-CoA <=> Enzyme N6-(S-propyldihydrolipoyl)lysine. Propanoyl-CoA + Enzyme N6-(dihydrolipoyl)lysine <=> CoA + Enzyme N6-(S-propyldihydrolipoyl)lysine (R10998, EC 2.3.1.168). Catalysed by 2-oxoisovalerate dehydrogenase E2 component (dihydrolipoyl transacylase): DBT.
* 2,5-Dichloro-4-oxohex-2-enedioate <=> 2,5-Dichloro-carboxymethylenebut-2-en-4-olide. 2,5-Dichloro-carboxymethylenebut-2-en-4-olide + H2O <=> 2,5-Dichloro-4-oxohex-2-enedioate (R06835, EC 3.1.1.45). Catalysed by carboxymethylenebutenolidase: CMBL (101011770).
* L-Glutamate <=> L-Glutamine. L-Glutamine + H2O <=> L-Glutamate + Ammonia (R00256, EC 3.5.1.2, 6.3.5.5). Catalysed by glutaminase: GLS2 (101013630), 116269236; carbamoyl-phosphate synthase / aspartate carbamoyltransferase / dihydroorotase: CAD.
* 2-Oxoglutaramate <=> 2-Oxoglutarate. 2-Oxoglutaramate + H2O <=> 2-Oxoglutarate + Ammonia (R00269, EC 3.5.1.3). Catalysed by omega-amidase: NIT2 (103881268).
* L-Glutamate <=> (S)-1-Pyrroline-5-carboxylate. (S)-1-Pyrroline-5-carboxylate + NAD+ + 2 H2O <=> L-Glutamate + NADH + H+ (R00707, EC 1.2.1.88). Catalysed by 1-pyrroline-5-carboxylate dehydrogenase: ALDH4A1.
* 2-Oxoglutarate <=> L-Glutamate. L-Glutamate + NAD+ + H2O <=> 2-Oxoglutarate + Ammonia + NADH + H+ (R00243, EC 1.4.1.3). Catalysed by glutamate dehydrogenase (NAD(P)+): 101022260, 101026579.
* Glycine + 2-Oxoglutarate <=> Glyoxylate + L-Glutamate. Glycine + H2O + Oxygen <=> Glyoxylate + Ammonia + Hydrogen peroxide (R00366, EC 1.4.3.3). Catalysed by D-amino-acid oxidase: DAO (101009800).
* Glyoxylate <=> Glycolate. Glycolate + NADP+ <=> Glyoxylate + NADPH + H+ (R00465, EC 1.1.1.79). Catalysed by glyoxylate/hydroxypyruvate reductase: GRHPR.
* Glyoxylate <=> (4R)-4-Hydroxy-2-oxoglutarate. (4R)-4-Hydroxy-2-oxoglutarate <=> Pyruvate + Glyoxylate (R00471, EC 4.1.3.16). Catalysed by 4-hydroxy-2-oxoglutarate aldolase: HOGA1 (101014787).
* (4R)-4-Hydroxy-2-oxoglutarate <=> L-erythro-4-Hydroxyglutamate. L-erythro-4-Hydroxyglutamate + 2-Oxoglutarate <=> (4R)-4-Hydroxy-2-oxoglutarate + L-Glutamate (R05052, EC 2.6.1.1). Catalysed by aspartate aminotransferase, cytoplasmic: GOT1L1, GOT1; aspartate aminotransferase, mitochondrial: GOT2.
* L-erythro-4-Hydroxyglutamate <=> L-1-Pyrroline-3-hydroxy-5-carboxylate. L-1-Pyrroline-3-hydroxy-5-carboxylate + NAD+ + 2 H2O <=> L-erythro-4-Hydroxyglutamate + NADH + H+ (R04444, EC 1.2.1.88). Catalysed by 1-pyrroline-5-carboxylate dehydrogenase: ALDH4A1.
* L-erythro-4-Hydroxyglutamate <=> L-1-Pyrroline-3-hydroxy-5-carboxylate. L-1-Pyrroline-3-hydroxy-5-carboxylate + NADP+ + 2 H2O <=> L-erythro-4-Hydroxyglutamate + NADPH + H+ (R04445, EC 1.2.1.88). Catalysed by 1-pyrroline-5-carboxylate dehydrogenase: ALDH4A1.
* L-erythro-4-Hydroxyglutamate <=> L-4-Hydroxyglutamate semialdehyde. L-erythro-4-Hydroxyglutamate + NADH + H+ <=> L-4-Hydroxyglutamate semialdehyde + NAD+ + H2O (R05051, EC 1.2.1.88). Catalysed by 1-pyrroline-5-carboxylate dehydrogenase: ALDH4A1.
* L-Serine + Glyoxylate <=> Glycine + Hydroxypyruvate. L-Serine + Pyruvate <=> Hydroxypyruvate + L-Alanine (R00585, EC 2.6.1.51). Catalysed by alanine-glyoxylate transaminase / serine-glyoxylate transaminase / serine-pyruvate transaminase: AGXT.
* Pyridoxine <=> Pyridoxine phosphate. ATP + Pyridoxine <=> ADP + Pyridoxine phosphate (R01909, EC 2.7.1.35). Catalysed by pyridoxine kinase: PDXK (101000914).
* Pyridoxine <=> Pyridoxine phosphate. Pyridoxine + Orthophosphate <=> Pyridoxine phosphate + H2O (R01911, EC 3.1.3.74). Catalysed by pyridoxal phosphatase: PDXP (116268555); pyridoxal phosphate phosphatase PHOSPHO2: PHOSPHO2 (101012533).
* Hydroxypyruvate <=> 2-Hydroxy-3-oxopropanoate (R01394, EC 5.3.1.22). Catalysed by hydroxypyruvate isomerase: HYI (101001342).
* Glycine <=> L-2-Amino-3-oxobutanoic acid. Acetyl-CoA + Glycine <=> CoA + L-2-Amino-3-oxobutanoic acid (R00371, EC 2.3.1.29). Catalysed by glycine C-acetyltransferase: GCAT (101023308).
* L-Threonine <=> L-2-Amino-3-oxobutanoic acid. L-Threonine + NAD+ <=> L-2-Amino-3-oxobutanoic acid + NADH + H+ (R01465, EC 1.1.1.103). Catalysed by threonine 3-dehydrogenase: 101014419.
* L-Aspartate <=> N-Acetyl-L-aspartate. Acetyl-CoA + L-Aspartate <=> CoA + N-Acetyl-L-aspartate (R00487, EC 2.3.1.17). Catalysed by aspartate N-acetyltransferase: ASPNAT (101008786).
* L-Aspartate <=> N-Acetyl-L-aspartate. N-Acetyl-L-aspartate + H2O <=> Acetate + L-Aspartate (R00488, EC 3.5.1.15). Catalysed by aspartoacylase: ASPA (100999408).
* D-Aspartate <=> Oxaloacetate. D-Aspartate + H2O + Oxygen <=> Oxaloacetate + Ammonia + Hydrogen peroxide (R00359, EC 1.4.3.1). Catalysed by D-aspartate oxidase: DDO (101010345).
* Acetate <=> Acetyl-CoA. Acetyl-CoA + H2O <=> CoA + Acetate (R00227, EC 3.1.2.1). Catalysed by acetyl-CoA hydrolase: ACOT12 (101004670).
* Acetate <=> Acetyl adenylate. ATP + Acetate <=> Diphosphate + Acetyl adenylate (R00316, EC 6.2.1.1). Catalysed by acetyl-CoA synthetase: ACSS2, ACSS1.
* Acetyl adenylate <=> Acetyl-CoA. Acetyl adenylate + CoA <=> AMP + Acetyl-CoA (R00236, EC 6.2.1.1). Catalysed by acetyl-CoA synthetase: ACSS2, ACSS1.
* Acetaldehyde <=> Acetate. Acetaldehyde + NAD+ + H2O <=> Acetate + NADH + H+ (R00710, EC 1.2.1.3). Catalysed by aldehyde dehydrogenase (NAD+): ALDH1B1, ALDH3A2, ALDH2; aldehyde dehydrogenase family 9 member A1: 101016128, ALDH9A1; aldehyde dehydrogenase family 7 member A1: ALDH7A1.
* Acetaldehyde <=> Acetate. Acetaldehyde + NADP+ + H2O <=> Acetate + NADPH + H+ (R00711, EC 1.2.1.5). Catalysed by aldehyde dehydrogenase (NAD(P)+): ALDH3A1, ALDH3B1, 101005556.
* Acetyl phosphate <=> Acetate. Acetyl phosphate + H2O <=> Acetate + Orthophosphate (R00317, EC 3.6.1.7). Catalysed by acylphosphatase: ACYP2 (101016852), ACYP1 (101019528).
* Pyruvate <=> Acetyl-CoA. Pyruvate + CoA + NAD+ <=> Acetyl-CoA + CO2 + NADH + H+ (R00209, EC 1.2.1.104). Catalysed by pyruvate dehydrogenase E1 component subunit alpha: PDHA2 (101007903), PDHA1 (101021972); pyruvate dehydrogenase E1 component subunit beta: PDHB (101012318); dihydrolipoyl dehydrogenase: DLD; pyruvate dehydrogenase E2 component (dihydrolipoyllysine-residue acetyltransferase): DLAT (101010313).
* Pyruvate <=> (S)-Lactate. (S)-Lactate + NAD+ <=> Pyruvate + NADH + H+ (R00703, EC 1.1.1.27). Catalysed by L-lactate dehydrogenase: LDHC (101003564), LDHAL6A (101004858), LDHB (101008658), 101013068, 101016963, 101026324, 103876889, LDHA (103877626), 116272566.
* Pyruvate <=> L-Cysteine. L-Cysteine + H2O <=> Hydrogen sulfide + Pyruvate + Ammonia (R00782, EC 4.4.1.1, 4.4.1.13). Catalysed by kynurenine---oxoglutarate transaminase / cysteine-S-conjugate beta-lyase / glutamine---phenylpyruvate transaminase: KYAT1, KYAT3; cystathionine gamma-lyase: CTH.
* L-Cystine <=> Thiocysteine. L-Cystine + H2O <=> Pyruvate + Ammonia + Thiocysteine (R02408, EC 4.4.1.1, 4.4.1.13). Catalysed by kynurenine---oxoglutarate transaminase / cysteine-S-conjugate beta-lyase / glutamine---phenylpyruvate transaminase: KYAT1, KYAT3; cystathionine gamma-lyase: CTH.
* L-Cysteate <=> 3-Sulfopyruvate. L-Cysteate + 2-Oxoglutarate <=> 3-Sulfopyruvate + L-Glutamate (R02433, EC 2.6.1.1). Catalysed by aspartate aminotransferase, cytoplasmic: GOT1L1, GOT1; aspartate aminotransferase, mitochondrial: GOT2.
* Pyruvate <=> Mercaptopyruvate. Mercaptopyruvate + Thioredoxin <=> Hydrogen sulfide + Pyruvate + Thioredoxin disulfide (R03105, EC 2.8.1.2). Catalysed by thiosulfate/3-mercaptopyruvate sulfurtransferase: MPST (101010878), TST (101012167).
* Mercaptopyruvate <=> L-Cysteine. L-Cysteine + 2-Oxoglutarate <=> Mercaptopyruvate + L-Glutamate (R00895, EC 2.6.1.3). Catalysed by cysteine transaminase: CISD1 (101003879).
* 3-Sulfinylpyruvate <=> 3-Sulfino-L-alanine. 3-Sulfino-L-alanine + 2-Oxoglutarate <=> 3-Sulfinylpyruvate + L-Glutamate (R02619, EC 2.6.1.1). Catalysed by aspartate aminotransferase, cytoplasmic: GOT1L1, GOT1; aspartate aminotransferase, mitochondrial: GOT2.
* 3-Sulfino-L-alanine <=> L-Cysteine. L-Cysteine + Oxygen <=> 3-Sulfino-L-alanine (R00893, EC 1.13.11.20). Catalysed by cysteine dioxygenase: CDO1 (101026914).
* L-Cysteine + [Enzyme]-cysteine <=> [Enzyme]-S-sulfanylcysteine. [Enzyme]-cysteine + L-Cysteine <=> [Enzyme]-S-sulfanylcysteine + L-Alanine (R07460, EC 2.8.1.7). Catalysed by cysteine desulfurase: NFS1 (100137484).
* 3-Sulfino-L-alanine <=> Hypotaurine. 3-Sulfino-L-alanine <=> Hypotaurine + CO2 (R02466, EC 4.1.1.15, 4.1.1.29). Catalysed by glutamate decarboxylase: GAD2, GAD1; sulfinoalanine decarboxylase / aspartate 1-decarboxylase: CSAD, GADL1.
* Taurine <=> L-Cysteate. L-Cysteate <=> Taurine + CO2 (R01682, EC 4.1.1.15, 4.1.1.29). Catalysed by glutamate decarboxylase: GAD2, GAD1; sulfinoalanine decarboxylase / aspartate 1-decarboxylase: CSAD, GADL1.
* Hypotaurine <=> Taurine. Hypotaurine + NADPH + H+ + Oxygen <=> Taurine + NADP+ + H2O (R12959, EC 1.8.1.-). Catalysed by dimethylaniline monooxygenase (N-oxide forming) / hypotaurine monooxygenase: FMO5 (101012650), FMO1 (101019358).
* Mercaptopyruvate <=> L-Cysteine. L-Cysteine + 2-Oxoglutarate <=> Mercaptopyruvate + Glutamate (R00896, EC 2.6.1.1). Catalysed by aspartate aminotransferase, cytoplasmic: GOT1L1, GOT1; aspartate aminotransferase, mitochondrial: GOT2.
* Phosphoenolpyruvate <=> Pyruvate. Nucleoside triphosphate + Pyruvate <=> NDP + Phosphoenolpyruvate (R02320, EC 2.7.1.40). Catalysed by pyruvate kinase: PKM; pyruvate kinase isozymes R/L: PKLR.
* Oxaloacetate <=> L-Aspartate. L-Aspartate + H2O + Oxygen <=> Oxaloacetate + Ammonia + Hydrogen peroxide (R00357, EC 1.4.3.2). Catalysed by L-amino-acid oxidase: IL4I1, 110742566.
* 2-Oxoglutarate <=> Succinyl-CoA. 2-Oxoglutarate + CoA + NAD+ <=> Succinyl-CoA + CO2 + NADH + H+ (R08549, EC 1.2.1.105). Catalysed by 2-oxoglutarate dehydrogenase E1 component: OGDH, OGDHL; dihydrolipoyl dehydrogenase: DLD; 2-oxoglutarate dehydrogenase E2 component (dihydrolipoamide succinyltransferase): DLST.
* D-Glutamate <=> D-Glutamine. D-Glutamine + H2O <=> D-Glutamate + Ammonia (R01579, EC 3.5.1.2). Catalysed by glutaminase: GLS2, 116269236.
* D-Glutamate <=> 5-Oxo-D-proline. D-Glutamate <=> 5-Oxo-D-proline + H2O (R01583, EC 4.2.1.48). Catalysed by D-glutamate cyclase: DGLUCY (101012503).
* trans,trans-Farnesyl diphosphate <=> Squalene. 2 trans,trans-Farnesyl diphosphate + NADPH + H+ <=> Squalene + 2 Diphosphate + NADP+ (R06223, EC 2.5.1.21). Catalysed by farnesyl-diphosphate farnesyltransferase: FDFT1.
* Lanosterol <=> 4,4-Dimethyl-5alpha-cholesta-8,14,24-trien-3beta-ol. Lanosterol + 6 Reduced ferredoxin + 6 H+ + 3 Oxygen <=> 4,4-Dimethyl-5alpha-cholesta-8,14,24-trien-3beta-ol + Formate + 6 Oxidized ferredoxin + 4 H2O (R12323, EC 1.14.15.36). Catalysed by sterol 14alpha-demethylase: CYP51A1.
* Zymosterol <=> 5alpha-Cholesta-7,24-dien-3beta-ol (R04804, EC 5.3.3.5). Catalysed by cholestenol Delta-isomerase: EBP.
* Desmosterol <=> Cholesterol. Cholesterol + NADP+ <=> Desmosterol + H+ + NADPH (R01457, EC 1.3.1.72). Catalysed by Delta24-sterol reductase: DHCR24.
* 7-Dehydrodesmosterol <=> 7-Dehydrocholesterol. 7-Dehydrodesmosterol + NADPH + H+ <=> 7-Dehydrocholesterol + NADP+ (R07507, EC 1.3.1.72). Catalysed by Delta24-sterol reductase: DHCR24.
* Lathosterol <=> 5alpha-Cholesta-7,24-dien-3beta-ol. Lathosterol + NADP+ <=> 5alpha-Cholesta-7,24-dien-3beta-ol + NADPH + H+ (R05703, EC 1.3.1.72). Catalysed by Delta24-sterol reductase: DHCR24.
* 2-Methylpropanoyl-CoA <=> 2-Methylprop-2-enoyl-CoA. 2-Methylpropanoyl-CoA + Acceptor <=> 2-Methylprop-2-enoyl-CoA + Reduced acceptor (R02661, EC 1.3.8.1, 1.3.8.5, 1.3.8.7, 1.3.99.-). Catalysed by butyryl-CoA dehydrogenase: ACADS; acyl-CoA dehydrogenase: ACADM; short-chain 2-methylacyl-CoA dehydrogenase: ACADSB; isobutyryl-CoA dehydrogenase: ACAD8 (101018283).
* 2-Methylprop-2-enoyl-CoA <=> (S)-3-Hydroxyisobutyryl-CoA. 2-Methylprop-2-enoyl-CoA + H2O <=> (S)-3-Hydroxyisobutyryl-CoA (R04224, EC 4.2.1.17). Catalysed by enoyl-CoA hydratase: ECHS1; enoyl-CoA hydratase / 3-hydroxyacyl-CoA dehydrogenase / 3,2-trans-enoyl-CoA isomerase: EHHADH; enoyl-CoA hydratase / long-chain 3-hydroxyacyl-CoA dehydrogenase: HADHA.
* (S)-3-Hydroxyisobutyryl-CoA <=> (S)-3-Hydroxyisobutyrate. (S)-3-Hydroxyisobutyryl-CoA + H2O <=> CoA + (S)-3-Hydroxyisobutyrate (R05064, EC 3.1.2.4). Catalysed by 3-hydroxyisobutyryl-CoA hydrolase: HIBCH.
* (S)-3-Hydroxyisobutyrate <=> (S)-Methylmalonate semialdehyde. (S)-3-Hydroxyisobutyrate + NAD+ <=> (S)-Methylmalonate semialdehyde + NADH + H+ (R05066, EC 1.1.1.31). Catalysed by 3-hydroxyisobutyrate dehydrogenase: HIBADH (101013041).
* (S)-Methylmalonate semialdehyde <=> Propanoyl-CoA. (S)-Methylmalonate semialdehyde + CoA + NAD+ <=> Propanoyl-CoA + CO2 + NADH + H+ (R00935, EC 1.2.1.27). Catalysed by malonate-semialdehyde dehydrogenase (acetylating) / methylmalonate-semialdehyde dehydrogenase: ALDH6A1.
* (S)-Methylmalonate semialdehyde <=> Methylmalonate. (S)-Methylmalonate semialdehyde + NAD+ + H2O <=> Methylmalonate + NADH + H+ (R03869, EC 1.2.1.3). Catalysed by aldehyde dehydrogenase (NAD+): ALDH1B1, ALDH3A2, ALDH2; aldehyde dehydrogenase family 9 member A1: 101016128, ALDH9A1; aldehyde dehydrogenase family 7 member A1: ALDH7A1.
* (S)-Methylmalonate semialdehyde <=> Methylmalonate. Methylmalonate + Hydrogen peroxide <=> (S)-Methylmalonate semialdehyde + Oxygen + H2O (R03871, EC 1.2.3.1). Catalysed by aldehyde oxidase: AOX1, AOX4, AOX2.
* (S)-Methylmalonate semialdehyde <=> L-3-Aminoisobutanoate. L-3-Aminoisobutanoate + 2-Oxoglutarate <=> (S)-Methylmalonate semialdehyde + L-Glutamate (R04188, EC 2.6.1.22). Catalysed by 4-aminobutyrate aminotransferase / (S)-3-amino-2-methylpropionate transaminase: ABAT.
* 2-Methylpropanoyl-CoA <=> [Dihydrolipoyllysine-residue (2-methylpropanoyl)transferase] S-(2-methylpropanoyl)dihydrolipoyllysine. 2-Methylpropanoyl-CoA + Enzyme N6-(dihydrolipoyl)lysine <=> CoA + [Dihydrolipoyllysine-residue (2-methylpropanoyl)transferase] S-(2-methylpropanoyl)dihydrolipoyllysine (R02662, EC 2.3.1.168). Catalysed by 2-oxoisovalerate dehydrogenase E2 component (dihydrolipoyl transacylase): DBT.
* (9Z,12Z,15Z)-Octadecatrienoic acid <=> Phosphatidylcholine. Phosphatidylcholine + H2O <=> 1-Acyl-sn-glycero-3-phosphocholine + (9Z,12Z,15Z)-Octadecatrienoic acid (R07859, EC 3.1.1.4). Catalysed by secretory phospholipase A2: PLA2G12B (101002262), PLA2G1B (101005538), 101005611, PLA2G3 (101014682), 101018374, 101018730, PLA2G5 (101019782), PLA2G2D (101020610), PLA2G2F (101020960), PLA2G10 (101023620), PLA2G2C (101025897), PLA2G12A (103884566), PLA2G2E (116273707), PLA2G2A (116274429); phospholipase B1, membrane-associated: PLB1 (101019214); cytosolic phospholipase A2: 101000142, PLA2G4E (101002468), PLA2G4D (101002819), PLA2G4C (101004198), PLA2G4F (101007440), PLA2G4A (101026142); calcium-independent phospholipase A2: PLA2G6 (100999243); HRAS-like suppressor 3: 101026384, PLAAT2 (101026742).
* Phosphatidylcholine <=> Phosphatidate. Phosphatidylcholine + H2O <=> Phosphatidate + Choline (R01310, EC 3.1.4.4). Catalysed by phospholipase D1/2: PLD2 (101017925), PLD1 (101018997); phospholipase D3/4: PLD4 (101002379), PLD3 (101019620).
* Phosphatidylcholine <=> Phosphatidylserine. Phosphatidylcholine + L-Serine <=> Phosphatidylserine + Choline (R07377). Catalysed by phosphatidylserine synthase 1: PTDSS1 (100998755).
* (9Z,12Z,15Z)-Octadecatrienoic acid <=> Phosphatidylcholine. Phosphatidylcholine + H2O <=> 2-Acyl-sn-glycero-3-phosphocholine + (9Z,12Z,15Z)-Octadecatrienoic acid (R07860, EC 3.1.1.32). Catalysed by HRAS-like suppressor 3: 101026384, PLAAT2.
* Phenylpyruvate <=> 2-Hydroxyphenylacetate. Phenylpyruvate + Oxygen <=> 2-Hydroxyphenylacetate + CO2 (R01372, EC 1.13.11.27). Catalysed by 4-hydroxyphenylpyruvate dioxygenase: HPD.
* Phenylpyruvate <=> 2-Hydroxy-3-phenylpropenoate (R01378, EC 5.3.2.1). Catalysed by phenylpyruvate tautomerase: MIF (101018602).
* L-Phenylalanine <=> Phenylpyruvate. L-Phenylalanine + H2O + Oxygen <=> Phenylpyruvate + Ammonia + Hydrogen peroxide (R00689, EC 1.4.3.2). Catalysed by L-amino-acid oxidase: IL4I1, 110742566.
* Phenylacetic acid <=> Phenylacetaldehyde. Phenylacetaldehyde + NAD+ + H2O <=> Phenylacetic acid + NADH + H+ (R02536, EC 1.2.1.5). Catalysed by aldehyde dehydrogenase (NAD(P)+): ALDH3A1, ALDH3B1, 101005556.
* Phenylacetic acid <=> Phenylacetaldehyde. Phenylacetaldehyde + NADP+ + H2O <=> Phenylacetic acid + NADPH + H+ (R02537, EC 1.2.1.5). Catalysed by aldehyde dehydrogenase (NAD(P)+): ALDH3A1, ALDH3B1, 101005556.
* 3-Fumarylpyruvate <=> Fumarate + Pyruvate. 3-Fumarylpyruvate + H2O <=> Fumarate + Pyruvate (R01085, EC 3.7.1.5). Catalysed by acylpyruvate hydrolase: FAHD1 (101019038).
* Gentisate aldehyde <=> 2,5-Dihydroxybenzoate. 2,5-Dihydroxybenzoate + Hydrogen peroxide <=> Gentisate aldehyde + Oxygen + H2O (R02657, EC 1.2.3.1). Catalysed by aldehyde oxidase: AOX1, AOX4, AOX2.
* L-Phenylalanine <=> Phenethylamine. L-Phenylalanine <=> Phenethylamine + CO2 (R00699, EC 4.1.1.28). Catalysed by aromatic-L-amino-acid/L-tryptophan decarboxylase: DDC.
* L-Phenylalanine <=> L-Tyrosine. Tetrahydrobiopterin + L-Phenylalanine + Oxygen <=> Dihydrobiopterin + L-Tyrosine + H2O (R01795, EC 1.14.16.1). Catalysed by phenylalanine-4-hydroxylase: PAH (101011469).
* L-Tyrosine + 3,4-Dihydroxy-L-phenylalanine <=> Dopaquinone. 3,4-Dihydroxy-L-phenylalanine + L-Tyrosine + Oxygen <=> Dopaquinone + 3,4-Dihydroxy-L-phenylalanine + H2O (R02078, EC 1.14.18.1). Catalysed by tyrosinase: TYR.
* 3-(4-Hydroxyphenyl)pyruvate <=> 2-Hydroxy-3-(4-hydroxyphenyl)propenoate (R03342, EC 5.3.2.1). Catalysed by phenylpyruvate tautomerase: MIF.
